De Novo Triacylglycerol Biosynthesis TG(22:2(13Z,16Z)/24:0/22:4(7Z,10Z,13Z,16Z)) (PW158954)

Organism: Bos taurus
Category: Metabolic
Propagated by homology from PW025905

Description:
A triglyceride (TG, triacylglycerol, TAG, or triacylglyceride) is an ester derived from glycerol and three fatty acids. Triglycerides are the main constituents of body fat in humans and other animals, as well as vegetable fat. They are also present in the blood to enable the bidirectional transference of adipose fat and blood glucose from the liver, and are a major component of human skin oils. (Wikipedia) De novo biosynthesis of triglycerides is also known as the phosphatidic acid pathway, and it is mainly associated with the liver and adipose tissue. All membrane-localized enzymes are coloured dark green in the image. First, dihydroxyacetone phosphate (or glycerone phosphate) from glycolysis is used by the cytosolic enzyme glycerol-3-phosphate dehydrogenase [NAD(+)] to synthesize sn-glycerol 3-phosphate. Second, the mitochondrial outer membrane enzyme glycerol-3-phosphate acyltransferase esterifies an acyl-group to the sn-1 position of sn-glycerol 3-phosphate to form 1-acyl-sn-glycerol 3-phosphate (lysophosphatidic acid or LPA). The next three steps are localized to the endoplasmic reticulum membrane. The enzyme 1-acyl-sn-glycerol-3-phosphate acyltransferase converts LPA into phosphatidic acid (1,2-diacyl-sn-glycerol 3-phosphate) by esterifying an acyl-group to the sn-2 position of the glycerol backbone. Next, magnesium-dependent phosphatidate phosphatase catalyzes the conversion of phosphatidic acid into diacylglycerol. Last, the enzyme diacylglycerol O-acyltransferase synthesizes triacylglycerol from diacylglycerol and a fatty acyl-CoA.

Reactions among these elements:
1. Dihydroxyacetone phosphate + NADH => Glycerol 3-phosphate + NAD; catalyst: Glycerol-3-phosphate dehydrogenase [NAD(+)], cytoplasmic (GPD1)
2. Docosadienoyl-CoA + Glycerol 3-phosphate => Coenzyme A + LysoPA(22:2(13Z,16Z)/0:0); catalyst: Glycerol-3-phosphate acyltransferase (GNPAT)
3. LysoPA(22:2(13Z,16Z)/0:0) + Tetracosanoyl-CoA   => Coenzyme A + PA(22:2(13Z,16Z)/24:0); catalyst: 1-Acyl-sn-glycerol-3-phosphate acyltransferase (AGPAT1)
4. PA(22:2(13Z,16Z)/24:0) + Water => DG(22:2(13Z,16Z)/24:0/0:0) + Phosphate; catalyst: Phosphatidate phosphatase
5. DG(22:2(13Z,16Z)/24:0/0:0) + Adrenoyl-CoA => TG(22:2(13Z,16Z)/24:0/22:4(7Z,10Z,13Z,16Z)) + Coenzyme A; catalyst: Diacylglycerol O-acyltransferase

Proteins:
Glycerol-3-phosphate dehydrogenase [NAD(+)], cytoplasmic (GPD1, Q5EA88)

Metabolites:
Adrenoyl-CoA; Coenzyme A; DG(22:2(13Z,16Z)/24:0/0:0); Dihydroxyacetone phosphate; Docosadienoyl-CoA; Glycerol 3-phosphate; Hydrogen Ion; LysoPA(22:2(13Z,16Z)/0:0); NAD; NADH; PA(22:2(13Z,16Z)/24:0); Phosphate; Tetracosanoyl-CoA  ; TG(22:2(13Z,16Z)/24:0/22:4(7Z,10Z,13Z,16Z)); Water